Gut microbiome atlas model msp_1403: Reactions with no subsystem (part 2 of 2)
Organism: Blautia sp. 2789STDY5834862 (metagenomic species pangenome msp_1403)
270 reactions.

137. Lysophospholipase L1 (2-acylglycerophosphotidate, n-C18:1) (periplasm) (rxn08802), EC 3.1.1.5
   H2O + 1-octadec-11-enoyl-sn-glycerol 3-phosphate => H+ + Glycerol-3-phosphate + octadecenoate  (cytosol)

138. fatty-acid-CoA ligase (octadecenoate transport via vectoral Co-A coupling) (rxn08455), EC 6.2.1.3
   ATP + CoA + H+ + octadecenoate => PPi + AMP + Octadecenoyl-CoA  (cytosol)

139. Lysophospholipase L1 (2-acylglycerophosphoethanolamine, n-C12:0) (periplasm) (rxn08803), EC 3.1.1.5
   H2O + 1-Acyl-sn-glycero-3-phosphoethanolamine dodecanoyl => H+ + Glycerophosphoethanolamine + ddca  (cytosol)

140. Lysophospholipase L1 (2-acylglycerophosphoethanolamine, n-C14:0) (periplasm) (rxn08804), EC 3.1.1.5
   H2O + 1-Acyl-sn-glycero-3-phosphoethanolamine tetradecanoyl => H+ + Glycerophosphoethanolamine + Myristic acid  (cytosol)

141. Lysophospholipase L1 (2-acylglycerophosphoethanolamine, n-C14:1) (periplasm) (rxn08805), EC 3.1.1.5
   H2O + 1-Acyl-sn-glycero-3-phosphoethanolamine tetradec-7-enoyl => H+ + Glycerophosphoethanolamine + tetradecenoate  (cytosol)

142. Lysophospholipase L1 (2-acylglycerophosphoethanolamine, n-C16:0) (periplasm) (rxn08806), EC 3.1.1.5
   H2O + 1-Acyl-sn-glycero-3-phosphoethanolamine hexadecanoyl => H+ + Palmitate + Glycerophosphoethanolamine  (cytosol)

143. Lysophospholipase L1 (2-acylglycerophosphoethanolamine, n-C16:1) (periplasm) (rxn08807), EC 3.1.1.5
   H2O + 1-Acyl-sn-glycero-3-phosphoethanolamine hexadec-9-enoyl => H+ + Glycerophosphoethanolamine + hexadecenoate  (cytosol)

144. Lysophospholipase L1 (2-acylglycerophosphoethanolamine, n-C18:0) (periplasm) (rxn08808), EC 3.1.1.5
   H2O + H+ + L-2-Lysophosphatidylethanolamine => Glycerophosphoethanolamine + ocdca  (cytosol)

145. Lysophospholipase L1 (2-acylglycerophosphoethanolamine, n-C18:1) (periplasm) (rxn08809), EC 3.1.1.5
   H2O + L-2-Lysophosphatidylethanolamine => H+ + Glycerophosphoethanolamine + octadecenoate  (cytosol)

146. Lysophospholipase L1 (2-acylglycerophosphoglycerol, n-C12:0) (periplasm) (rxn08810), EC 3.1.1.5
   H2O + 1-Acyl-sn-glycero-3-phosphoglycerol dodecanoyl => H+ + ddca + Glycerophosphoglycerol  (cytosol)

147. Lysophospholipase L1 (2-acylglycerophosphoglycerol, n-C14:0) (periplasm) (rxn08811), EC 3.1.1.5
   H2O + 1-Acyl-sn-glycero-3-phosphoglycerol tetradecanoyl => H+ + Glycerophosphoglycerol + Myristic acid  (cytosol)

148. Lysophospholipase L1 (2-acylglycerophosphoglycerol, n-C14:1) (periplasm) (rxn08812), EC 3.1.1.5
   H2O + 1-Acyl-sn-glycero-3-phosphoglycerol tetradec-7-enoyl => H+ + Glycerophosphoglycerol + tetradecenoate  (cytosol)

149. Lysophospholipase L1 (2-acylglycerophosphoglycerol, n-C16:0) (periplasm) (rxn08813), EC 3.1.1.5
   H2O + 1-Acyl-sn-glycero-3-phosphoglycerol hexadecanoyl => H+ + Palmitate + Glycerophosphoglycerol  (cytosol)

150. Lysophospholipase L1 (2-acylglycerophosphoglycerol, n-C16:1) (periplasm) (rxn08814), EC 3.1.1.5
   H2O + 1-Acyl-sn-glycero-3-phosphoglycerol hexadec-9-enoyl => H+ + Glycerophosphoglycerol + hexadecenoate  (cytosol)

151. Lysophospholipase L1 (2-acylglycerophosphoglycerol, n-C18:0) (periplasm) (rxn08815), EC 3.1.1.5
   H2O + 1-Acyl-sn-glycero-3-phosphoglycerol octadecanoyl => H+ + ocdca + Glycerophosphoglycerol  (cytosol)

152. Lysophospholipase L1 (2-acylglycerophosphoglycerol, n-C18:1) (periplasm) (rxn08816), EC 3.1.1.5
   H2O + 1-Acyl-sn-glycero-3-phosphoglycerol octadec-11-enoyl => H+ + Glycerophosphoglycerol + octadecenoate  (cytosol)

153. Lysophospholipase L2 (2-acylglycerophosphotidate, n-C12:0) (rxn08817), EC 3.1.1.5
   H2O + 2-dodecanoyl-sn-glycerol 3-phosphate => H+ + Glycerol-3-phosphate + ddca  (cytosol)

154. Lysophospholipase L2 (2-acylglycerophosphotidate, n-C14:0) (rxn08818), EC 3.1.1.5
   H2O + 2-tetradecanoyl-sn-glycerol 3-phosphate => H+ + Glycerol-3-phosphate + Myristic acid  (cytosol)

155. Lysophospholipase L2 (2-acylglycerophosphotidate, n-C14:1) (rxn08819), EC 3.1.1.5
   H2O + 2-tetradec-7-enoyl-sn-glycerol 3-phosphate => H+ + Glycerol-3-phosphate + tetradecenoate  (cytosol)

156. Lysophospholipase L2 (2-acylglycerophosphotidate, n-C16:0) (rxn08820), EC 3.1.1.5
   H2O + 2-hexadecanoyl-sn-glycerol 3-phosphate => H+ + Glycerol-3-phosphate + Palmitate  (cytosol)

157. Lysophospholipase L2 (2-acylglycerophosphotidate, n-C16:1) (rxn08821), EC 3.1.1.5
   H2O + 2-hexadec-9-enoyl-sn-glycerol 3-phosphate => H+ + Glycerol-3-phosphate + hexadecenoate  (cytosol)

158. Lysophospholipase L2 (2-acylglycerophosphotidate, n-C18:0) (rxn08822), EC 3.1.1.5
   H2O + 2-octadecanoyl-sn-glycerol 3-phosphate => H+ + Glycerol-3-phosphate + ocdca  (cytosol)

159. Lysophospholipase L2 (2-acylglycerophosphotidate, n-C18:1) (rxn08823), EC 3.1.1.5
   H2O + 2-octadec-11-enoyl-sn-glycerol 3-phosphate => H+ + Glycerol-3-phosphate + octadecenoate  (cytosol)

160. Lysophospholipase L2 (2-acylglycerophosphoethanolamine, n-C12:0) (rxn08838), EC 3.1.1.5
   H2O + 2-Acyl-sn-glycero-3-phosphoethanolamine dodecanoyl => H+ + Glycerophosphoethanolamine + ddca  (cytosol)

161. Lysophospholipase L2 (2-acylglycerophosphoethanolamine, n-C14:0) (rxn08839), EC 3.1.1.5
   H2O + 2-Acyl-sn-glycero-3-phosphoethanolamine tetradecanoyl => H+ + Glycerophosphoethanolamine + Myristic acid  (cytosol)

162. Lysophospholipase L2 (2-acylglycerophosphoethanolamine, n-C14:1) (rxn08840), EC 3.1.1.5
   H2O + 2-Acyl-sn-glycero-3-phosphoethanolamine tetradec-7-enoyl => H+ + Glycerophosphoethanolamine + tetradecenoate  (cytosol)

163. Lysophospholipase L2 (2-acylglycerophosphoethanolamine, n-C16:0) (rxn08841), EC 3.1.1.5
   H2O + 2-Acyl-sn-glycero-3-phosphoethanolamine (n-C16:0) => H+ + Palmitate + Glycerophosphoethanolamine  (cytosol)

164. Lysophospholipase L2 (2-acylglycerophosphoethanolamine, n-C16:1) (rxn08842), EC 3.1.1.5
   H2O + 2-Acyl-sn-glycero-3-phosphoethanolamine hexadec-9-enoyl => H+ + Glycerophosphoethanolamine + hexadecenoate  (cytosol)

165. Lysophospholipase L2 (2-acylglycerophosphoethanolamine, n-C18:0) (rxn08843), EC 3.1.1.5
   H2O + 2-Acyl-sn-glycero-3-phosphoethanolamine (n-C18:0) => H+ + Glycerophosphoethanolamine + ocdca  (cytosol)

166. Lysophospholipase L2 (2-acylglycerophosphoethanolamine, n-C18:1) (rxn08844), EC 3.1.1.5
   H2O + 2-Acyl-sn-glycero-3-phosphoethanolamine octadec-11-enoyl => H+ + Glycerophosphoethanolamine + octadecenoate  (cytosol)

167. Lysophospholipase L2 (2-acylglycerophosphoglycerol, n-C12:0) (rxn08845), EC 3.1.1.5
   H2O + 2-Acyl-sn-glycero-3-phosphoglycerol dodecanoyl => H+ + ddca + Glycerophosphoglycerol  (cytosol)

168. Lysophospholipase L2 (2-acylglycerophosphoglycerol, n-C14:0) (rxn08846), EC 3.1.1.5
   H2O + 2-Acyl-sn-glycero-3-phosphoglycerol tetradecanoyl => H+ + Glycerophosphoglycerol + Myristic acid  (cytosol)

169. Lysophospholipase L2 (2-acylglycerophosphoglycerol, n-C14:1) (rxn08847), EC 3.1.1.5
   H2O + 2-Acyl-sn-glycero-3-phosphoglycerol tetradec-7-enoyl => H+ + Glycerophosphoglycerol + tetradecenoate  (cytosol)

170. Lysophospholipase L2 (2-acylglycerophosphoglycerol, n-C16:0) (rxn08848), EC 3.1.1.5
   H2O + 2-Acyl-sn-glycero-3-phosphoglycerol hexadecanoyl => H+ + Palmitate + Glycerophosphoglycerol  (cytosol)

171. Lysophospholipase L2 (2-acylglycerophosphoglycerol, n-C16:1) (rxn08849), EC 3.1.1.5
   H2O + 2-Acyl-sn-glycero-3-phosphoglycerol hexadec-9-enoyl => H+ + Glycerophosphoglycerol + hexadecenoate  (cytosol)

172. Lysophospholipase L2 (2-acylglycerophosphoglycerol, n-C18:0) (rxn08850), EC 3.1.1.5
   H2O + 2-Acyl-sn-glycero-3-phosphoglycerol octadecanoyl => H+ + ocdca + Glycerophosphoglycerol  (cytosol)

173. Lysophospholipase L2 (2-acylglycerophosphoglycerol, n-C18:1) (rxn08851), EC 3.1.1.5
   H2O + 2-Acyl-sn-glycero-3-phosphoglycerol octadec-11-enoyl => H+ + Glycerophosphoglycerol + octadecenoate  (cytosol)

174. Lysyl-tRNA synthetase (rxn08857), EC 6.1.1.6
   ATP + L-Lysine + H+ + tRNA(Lys) => PPi + AMP + L-Lysine-tRNA (Lys)  (cytosol)

175. murein L,D-carboxypeptidase (murein5px4p) (periplasm) (rxn08926), EC 3.4.17.13
   H2O + two disacharide linked murein units, pentapeptide crosslinked tetrapeptide (A2pm->D-ala) (middle of chain) <=> Ala-Ala + two disacharide linked murein units, tripeptide crosslinked tetrapeptide (A2pm->D-ala) (middle of chain)  (cytosol)

176. murein L,D-carboxypeptidase (murein5p5p) (periplasm) (rxn08928), EC 3.4.17.13
   H2O + two linked disacharide pentapeptide murein units (uncrosslinked, middle of chain) <=> Ala-Ala + two linked disacharide pentapeptide and tripeptide murein units (uncrosslinked, middle of chain)  (cytosol)

177. murein L,D-carboxypeptidase (murein5px3p) (periplasm) (rxn08930), EC 3.4.17.13
   H2O + two disacharide linked murein units, pentapeptide corsslinked tripeptide (A2pm->A2pm) (middle of chain) <=> Ala-Ala + two disacharide linked murein units, tripeptide crosslinked tripeptide (A2pm->A2pm) (middle of chain)  (cytosol)

178. Nucleoside triphosphate tripolyhydrolase (rxn09016), EC 3.1.5.1
   H2O + GTP => H+ + Guanosine + Triphosphate  (cytosol)

179. polyphosphate kinase (rxn09176), EC 2.7.4.1
   ATP + Phosphate + H+ <=> ADP + PPi  (cytosol)

180. Phosphatidylserine decarboxylase (n-C12:0) (rxn09197), EC 4.1.1.65
   2 H+ + phosphatidylserine didodecanoyl <=> CO2 + phosphatidylethanolamine didodecanoyl  (cytosol)

181. Phosphatidylserine decarboxylase (n-C14:0) (rxn09198), EC 4.1.1.65
   2 H+ + phosphatidylserine ditetradecanoyl <=> CO2 + phosphatidylethanolamine ditetradecanoyl  (cytosol)

182. Phosphatidylserine decarboxylase (n-C14:1) (rxn09199), EC 4.1.1.65
   2 H+ + phosphatidylserine ditetradec-7-enoyl <=> CO2 + phosphatidylethanolamine ditetradec-7-enoyl  (cytosol)

183. Phosphatidylserine decarboxylase (n-C16:0) (rxn09200), EC 4.1.1.65
   2 H+ + phosphatidylserine dihexadecanoyl <=> CO2 + phosphatidylethanolamine dihexadecanoyl  (cytosol)

184. Phosphatidylserine decarboxylase (n-C16:1) (rxn09201), EC 4.1.1.65
   2 H+ + phosphatidylserine dihexadec-9-enoyl <=> CO2 + phosphatidylethanolamine dihexadec-9enoyl  (cytosol)

185. Phosphatidylserine decarboxylase (n-C18:0) (rxn09202), EC 4.1.1.65
   2 H+ + phosphatidylserine dioctadecanoyl <=> CO2 + phosphatidylethanolamine dioctadecanoyl  (cytosol)

186. Phosphatidylserine decarboxylase (n-C18:1) (rxn09203), EC 4.1.1.65
   2 H+ + phosphatidylserine dioctadec-11-enoyl <=> CO2 + phosphatidylethanolamine dioctadec-11-enoyl  (cytosol)

187. L-sorbitol dehydrogenase (L-sorbose-producing) (rxn09395), EC 1.1.1.14
   NADH + H+ + L-Sorbose => NAD + D-Gulitol  (cytosol)

188. 1,4-alpha-glucan branching enzyme (rxn09399), EC 2.4.1.18
   Amylose <=> Glycogen  (cytosol)

189. cpd00155 phosphorylase (rxn05740), EC 2.4.1.1
   Phosphate + H+ + Glycogen <=> Glucose-1-phosphate + glycogen(n-1)  (cytosol)

190. glycogen phosphorylase (rxn10363), EC 2.4.1.1
   Phosphate + H+ + branching glycogen <=> Glucose-1-phosphate + glycogen(n-1)branch  (cytosol)

191. glycogen synthase (ADPGlc) (rxn08615), EC 2.4.1.21
   ADPglucose + glycogen(n-1) <=> ADP + Glycogen  (cytosol)

192. 1,4-alpha-glucan branching enzyme (glycogen -> bglycogen) (rxn08605), EC 2.4.1.18
   Glycogen <=> branching glycogen  (cytosol)

193. fatty-acid--CoA ligase (n-C26:0), peroxisomal (rxn09445), EC 6.2.1.3
   ATP + CoA + H+ + hexacosanoate => PPi + AMP + Hexacosanoyl-CoA  (cytosol)

194. fatty-acid--CoA ligase (n-C24:0), peroxisomal (rxn09446), EC 6.2.1.3
   ATP + CoA + H+ + tetracosanoate => PPi + AMP + Lignoceroyl-CoA  (cytosol)

195. fatty-acyl-ACP hydrolase (rxn09454), EC 3.1.2.14
   H2O + Octadecynoyl-ACP => H+ + ACP + octadecynoate  (cytosol)

196. fatty-acid--CoA ligase (octadecynoate) (rxn09447), EC 6.2.1.3
   ATP + CoA + H+ + octadecynoate => PPi + AMP + Octadecynoyl-CoA  (cytosol)

197. fatty-acyl-ACP hydrolase (rxn09455), EC 3.1.2.14
   H2O + Octadecenoyl-ACP => H+ + ACP + octadecenoate  (cytosol)

198. glycine-cleavage complex (lipoamide), mitochondrial (rxn09499), EC 1.4.4.2
   Glycine + H+ + Lipoamide <=> CO2 + S-aminomethyldihydrolipoamide  (cytosol)

199. glycine-cleavage system (lipoamide) irreversible, mitochondrial (rxn09498), EC 2.1.2.10
   Tetrahydrofolate + S-aminomethyldihydrolipoamide <=> NH3 + 5-10-Methylenetetrahydrofolate + Dihydrolipoamide  (cytosol)

200. 5-Methyltetrahyfrofolate:(acceptor) oxidoreductase (rxn00909), EC 1.5.1.20, 1.7.99.5
   5-10-Methylenetetrahydrofolate + FADH2 <=> FAD + 5-Methyltetrahydrofolate  (cytosol)

201. TMDSf (rxn11007), EC 2.1.1.45
   5-10-Methylenetetrahydrofolate + dUMP + FMNH2 <=> FMN + Tetrahydrofolate + dTMP  (cytosol)

202. 4-amino-5-hydroxymethyl-2-methylpyrimidine synthetase (rxn09633)
   AIR => Phosphate + Glycolaldehyde + Toxopyrimidine  (cytosol)

203. alpha-amylase (rxn09952), EC 3.2.1.1
   Starch <=> Dextrin  (cytosol)

204. xylan 1,4-beta-xylosidase (rxn09995), EC 3.2.1.37
   H2O + 1,4-beta-D-Xylan <=> Xylose  (cytosol)

205. fatty-acid--CoA ligase (Iso-C16:1) (rxn10019), EC 6.2.1.3
   ATP + CoA + Fatty acid (Iso-C16:1) => PPi + AMP + Iso-C16:1 CoA  (cytosol)

206. fatty-acid--CoA ligase (anteiso-C17:1) (rxn10020), EC 6.2.1.3
   ATP + CoA + Fatty acid (Anteiso-C17:1) => PPi + AMP + Anteiso-C17:1 CoA  (cytosol)

207. fatty-acid--CoA ligase (Iso-C17:1) (rxn10021), EC 6.2.1.3
   ATP + CoA + Fatty acid (Iso-C17:1) => PPi + AMP + Iso-C17:1 CoA  (cytosol)

208. NAD kinase (dTTP) (rxn10060), EC 2.7.1.23
   NAD + TTP => NADP + dTDP  (cytosol)

209. cob(I)alamin adenosyltransferase (rxn10091), EC 2.5.1.17
   H2O + ATP + Cbl <=> Phosphate + PPi + Calomide  (cytosol)

210. Phosphatidylserine decarboxylase (Ecoli) (rxn10110), EC 4.1.1.65
   H+ + phosphatidylserine (Ecoli) => CO2 + Phosphatidylethanolamine (Ecoli)  (cytosol)

211. CDP-glycerol:poly(glycerophosphate) glycerophosphotransferase (rxn10192), EC 2.7.8.12
   45 CDPglycerol + N-Acetyl-beta-D-mannosaminyl-1,4-N-acetyl-D- glucosaminyldiphosphoundecaprenol => 45 CMP + Prenol-45n teichoic acid  (cytosol)

212. Poly(glycerol-phosphate) alpha-glucosyltransferase (rxn10193), EC 2.4.1.52
   45 UDP-glucose + Prenol-45n teichoic acid => 45 UDP + Prenol-45n teichoic acid-glucose substituted  (cytosol)

213. Teichoic acid (unsubstituted) export (rxn10194), EC 3.6.3.40
   Prenol-45n teichoic acid + Peptidoglycan polymer (n-1 subunits) => Undecaprenylphosphate + glycerol teichoic acid (n=45), linked, unsubstituted  (cytosol)

214. Teichoic acid (D-alanine substituted) export (rxn10196), EC 3.6.3.40
   Prenol-45n teichoic acid-alanine substituted + Peptidoglycan polymer (n-1 subunits) => Undecaprenylphosphate + glycerol teichoic acid (n=45), linked, D-ala substituted  (cytosol)

215. palmitoyl-1-acylglycerol-3-phosphate O-acyltransferase (rxn10211), EC 2.3.1.51
   Palmitoyl-CoA + 1-hexadecanoyl-sn-glycerol 3-phosphate => CoA + 1,2-dihexadecanoyl-sn-glycerol 3-phosphate  (cytosol)

216. isoheptadecanoyl-phosphatidylserine decarboxylase (rxn10232), EC 4.1.1.65
   CO2 + Diisoheptadecanoylphosphatidylethanolamine => 2 H+ + Diisoheptadecanoylphosphatidylserine  (cytosol)

217. anteisoheptadecanoyl-phosphatidylserine decarboxylase (rxn10233), EC 4.1.1.65
   CO2 + Dianteisoheptadecanoylphosphatidylethanolamine => 2 H+ + Dianteisoheptadecanoylphosphatidylserine  (cytosol)

218. isotetradecanoyl-phosphatidylserine decarboxylase (rxn10234), EC 4.1.1.65
   CO2 + Diisotetradecanoylphosphatidylethanolamine => 2 H+ + Diisotetradecanoylphosphatidylserine  (cytosol)

219. isopentadecanoyl-phosphatidylserine decarboxylase (rxn10235), EC 4.1.1.65
   CO2 + Diisopentadecanoylphosphatidylethanolamine => 2 H+ + Diisopentadecanoylphosphatidylserine  (cytosol)

220. anteisopentadecanoyl-phosphatidylserine decarboxylase (rxn10236), EC 4.1.1.65
   CO2 + Dianteisopentadecanoylphosphatidylethanolamine => 2 H+ + Dianteisopentadecanoylphosphatidylserine  (cytosol)

221. isohexadecanoyl-phosphatidylserine decarboxylase (rxn10237), EC 4.1.1.65
   CO2 + Diisohexadecanoylphosphatidylethanolamine => 2 H+ + Diisohexadecanoylphosphatidylserine  (cytosol)

222. isoheptadecanoyl-Diacylglycerol kinase (rxn10253), EC 2.7.1.107
   ATP + 1,2-Diisoheptadecanoyl-sn-glycerol => ADP + 1,2-diisoheptadecanoyl-sn-glycerol 3-phosphate  (cytosol)

223. anteisoheptadecanoyl-Diacylglycerol kinase (rxn10254), EC 2.7.1.107
   ATP + 1,2-Dianteisoheptadecanoyl-sn-glycerol => ADP + 1,2-dianteisoheptadecanoyl-sn-glycerol 3-phosphate  (cytosol)

224. isotetradecanoyl-Diacylglycerol kinase (rxn10255), EC 2.7.1.107
   ATP + 1,2-Diisotetradecanoyl-sn-glycerol => ADP + 1,2-diisotetradecanoyl-sn-glycerol 3-phosphate  (cytosol)

225. isopentadecanoyl-Diacylglycerol kinase (rxn10256), EC 2.7.1.107
   ATP + 1,2-Diisopentadecanoyl-sn-glycerol => ADP + 1,2-diisopentadecanoyl-sn-glycerol 3-phosphate  (cytosol)

226. anteisopentadecanoyl-Diacylglycerol kinase (rxn10257), EC 2.7.1.107
   ATP + 1,2-Dianteisopentadecanoyl-sn-glycerol => ADP + 1,2-dianteisopentadecanoyl-sn-glycerol 3-phosphate  (cytosol)

227. isohexadecanoyl-Diacylglycerol kinase (rxn10258), EC 2.7.1.107
   ATP + 1,2-Diisohexadecanoyl-sn-glycerol => ADP + 1,2-diisohexadecanoyl-sn-glycerol 3-phosphate  (cytosol)

228. palmitoyl-lipoteichoic acid synthesis (n=24), linked, unsubstituted (rxn10289), EC 2.7.8.12
   24 CDPglycerol + Diglucosyl-1,2 dipalmitoylglycerol => 24 CMP + Palmitoyllipoteichoic acid (n=24), linked, unsubstituted  (cytosol)

229. palmitoyl-lipoteichoic acid synthesis (n=24), linked, glucose substituted (rxn10298), EC 2.4.1.52
   24 UDP-glucose + Palmitoyllipoteichoic acid (n=24), linked, unsubstituted => 24 UDP + Palmitoyllipoteichoic acid (n=24), linked, glucose substituted  (cytosol)

230. myristoyl-lipoteichoic acid synthesis (n=24), linked, unsubstituted (rxn10290), EC 2.7.8.12
   24 CDPglycerol + Diglucosyl-1,2 dimyristoylglycerol => 24 CMP + Myristoyllipoteichoic acid (n=24), linked, unsubstituted  (cytosol)

231. myristoyl-lipoteichoic acid synthesis (n=24), linked, glucose substituted (rxn10299), EC 2.4.1.52
   24 UDP-glucose + Myristoyllipoteichoic acid (n=24), linked, unsubstituted => 24 UDP + Myristoyllipoteichoic acid (n=24), linked, glucose substituted  (cytosol)

232. stearoyl-lipoteichoic acid synthesis (n=24), linked, unsubstituted (rxn10291), EC 2.7.8.12
   24 CDPglycerol + Diglucosyl-1,2 distearoylglycerol => 24 CMP + Stearoyllipoteichoic acid (n=24), linked, unsubstituted  (cytosol)

233. stearoyl-lipoteichoic acid synthesis (n=24), linked, glucose substituted (rxn10300), EC 2.4.1.52
   24 UDP-glucose + Stearoyllipoteichoic acid (n=24), linked, unsubstituted => 24 UDP + Stearoyllipoteichoic acid (n=24), linked, glucose substituted  (cytosol)

234. isoheptadecanoyl-lipoteichoic acid synthesis (n=24), linked, unsubstituted (rxn10292), EC 2.7.8.12
   24 CDPglycerol + Diglucosyl-1,2 diisoheptadecanoylglycerol => 24 CMP + Isoheptadecanoyllipoteichoic acid (n=24), linked, unsubstituted  (cytosol)

235. isoheptadecanoyl-lipoteichoic acid synthesis (n=24), linked, glucose substituted (rxn10301), EC 2.4.1.52
   24 UDP-glucose + Isoheptadecanoyllipoteichoic acid (n=24), linked, unsubstituted => 24 UDP + Isoheptadecanoyllipoteichoic acid (n=24), linked, glucose substituted  (cytosol)

236. anteisoheptadecanoyl-lipoteichoic acid synthesis (n=24), linked, unsubstituted (rxn10293), EC 2.7.8.12
   24 CDPglycerol + Diglucosyl-1,2 dianteisoheptadecanoylglycerol => 24 CMP + Anteisoheptadecanoyllipoteichoic acid (n=24), linked, unsubstituted  (cytosol)

237. anteisoheptadecanoyl-lipoteichoic acid synthesis (n=24), linked, glucose substituted (rxn10302), EC 2.4.1.52
   24 UDP-glucose + Anteisoheptadecanoyllipoteichoic acid (n=24), linked, unsubstituted => 24 UDP + Anteisoheptadecanoyllipoteichoic acid (n=24), linked, glucose substituted  (cytosol)

238. isotetradecanoyl-lipoteichoic acid synthesis (n=24), linked, unsubstituted (rxn10294), EC 2.7.8.12
   24 CDPglycerol + Diglucosyl-1,2 diisotetradecanoylglycerol => 24 CMP + Isotetradecanoyllipoteichoic acid (n=24), linked, unsubstituted  (cytosol)

239. isotetradecanoyl-lipoteichoic acid synthesis (n=24), linked, glucose substituted (rxn10303), EC 2.4.1.52
   24 UDP-glucose + Isotetradecanoyllipoteichoic acid (n=24), linked, unsubstituted => 24 UDP + Isotetradecanoyllipoteichoic acid (n=24), linked, glucose substituted  (cytosol)

240. isopentadecanoyl-lipoteichoic acid synthesis (n=24), linked, unsubstituted (rxn10295), EC 2.7.8.12
   24 CDPglycerol + Diglucosyl-1,2 diisopentadecanoylglycerol => 24 CMP + Isopentadecanoyllipoteichoic acid (n=24), linked, unsubstituted  (cytosol)

241. isopentadecanoyl-lipoteichoic acid synthesis (n=24), linked, glucose substituted (rxn10304), EC 2.4.1.52
   24 UDP-glucose + Isopentadecanoyllipoteichoic acid (n=24), linked, unsubstituted => 24 UDP + Isopentadecanoyllipoteichoic acid (n=24), linked, glucose substituted  (cytosol)

242. anteisopentadecanoyl-lipoteichoic acid synthesis (n=24), linked, unsubstituted (rxn10296), EC 2.7.8.12
   24 CDPglycerol + Diglucosyl-1,2 dianteisopentadecanoylglycerol => 24 CMP + Anteisopentadecanoyllipoteichoic acid (n=24), linked, unsubstituted  (cytosol)

243. anteisopentadecanoyl-lipoteichoic acid synthesis (n=24), linked, glucose substituted (rxn10305), EC 2.4.1.52
   24 UDP-glucose + Anteisopentadecanoyllipoteichoic acid (n=24), linked, unsubstituted => 24 UDP + Anteisopentadecanoyllipoteichoic acid (n=24), linked, glucose substituted  (cytosol)

244. isohexadecanoyl-lipoteichoic acid synthesis (n=24), linked, unsubstituted (rxn10297), EC 2.7.8.12
   24 CDPglycerol + Diglucosyl-1,2 diisohexadecanoylglycerol => 24 CMP + Isohexadecanoyllipoteichoic acid (n=24), linked, unsubstituted  (cytosol)

245. isohexadecanoyl-lipoteichoic acid synthesis (n=24), linked, glucose substituted (rxn10306), EC 2.4.1.52
   24 UDP-glucose + Isohexadecanoyllipoteichoic acid (n=24), linked, unsubstituted => 24 UDP + Isohexadecanoyllipoteichoic acid (n=24), linked, glucose substituted  (cytosol)

246. fatty-acid--CoA ligase (Iso-C14:0) (rxn10404), EC 6.2.1.3
   ATP + CoA + H+ + fa1 => PPi + AMP + Iso-C14:0 CoA  (cytosol)

247. fatty-acid--CoA ligase (anteiso-C15:0) (rxn10405), EC 6.2.1.3
   ATP + CoA + H+ + fa4 => PPi + AMP + Anteiso-C15:0 CoA  (cytosol)

248. fatty-acid--CoA ligase (Iso-C15:0) (rxn10406), EC 6.2.1.3
   ATP + CoA + H+ + fa3 => PPi + AMP + Iso-C15:0 CoA  (cytosol)

249. fatty-acid--CoA ligase (Iso-C16:0) (rxn10407), EC 6.2.1.3
   ATP + CoA + H+ + fa6 => PPi + AMP + Iso-C16:0 CoA  (cytosol)

250. fatty-acid--CoA ligase (anteiso-C17:0) (rxn10408), EC 6.2.1.3
   ATP + CoA + H+ + fa12 => PPi + AMP + Anteiso-C17:0 CoA  (cytosol)

251. fatty-acid--CoA ligase (Iso-C17:0) (rxn10409), EC 6.2.1.3
   ATP + CoA + H+ + fa11 => PPi + AMP + Iso-C17:0 CoA  (cytosol)

252. S-Adenosyl-L-methionine:tRNA (uracil-5-)-methyltransferase (rxn11547), EC 2.1.1.35
   S-Adenosyl-L-methionine + tRNA uridine => S-Adenosyl-homocysteine + H+ + tRNA containing thymine  (cytosol)

253. S-Adenosyl-L-methionine:tRNA (guanine-N1-)-methyltransferase (rxn11548), EC 2.1.1.31
   S-Adenosyl-L-methionine + tRNA guanine => S-Adenosyl-homocysteine + H+ + tRNA containing N1-methylguanine  (cytosol)

254. rxn11599, EC 3.5.2.6
   H2O + Penicillin G => H+ + Benzylpenicilloic acid  (cytosol)

255. S-Adenosyl-L-methionine:tRNA (uracil-5-)-methyltransferase (rxn11951), EC 2.1.1.35
   S-Adenosyl-L-methionine + tRNA UpsiC => S-Adenosyl-homocysteine + H+ + tRNA TpsiC  (cytosol)

256. ferrochelatase (rxn12218)
   Fe2+ + Protoporphyrin <=> Heme + 2 H+  (cytosol)

257. 3-Hydroxybutyryl-CoA-hydratase (rxn13420)
   H2O + Crotonyl-CoA <=> 3-Hydroxybutyryl-CoA  (cytosol)

258. 3-Hydroxybutyryl-CoA-reductase (rxn13421)
   NAD + 3-Hydroxybutyryl-CoA <=> NADH + H+ + Acetoacetyl-CoA  (cytosol)

259. Spermidine dehydrogenase (rxn13906)
   4-Aminobutanal + 1,3-Propanediamine + FADH2 => H2O + FAD + Spermidine  (cytosol)

260. Peptidoglycan subunit synthesis (rxn13936)
   2 Undecaprenyl-diphospho-N-acetylmuramoyl--N-acetylglucosamine-L-ala-D-glu-meso-2-6-diaminopimeloyl-D-ala-D-ala => 2 H+ + 2 Bactoprenyl diphosphate + two linked disacharide pentapeptide murein units (uncrosslinked, middle of chain)  (cytosol)

261. rxn90002, EC 2.7.2.3
   H+ + 3-Phosphoglycerate + dGTP <=> 1,3-Bisphospho-D-glycerate + dGDP  (cytosol)

262. 10-Formyltetrahydrofolate:L-glutamate ligase (ADP-forming) (rxn01210), EC 6.3.2.12, 6.3.2.17
   ATP + L-Glutamate + 10-Formyltetrahydrofolate => ADP + Phosphate + H+ + 10-Formyl-THF-L-glutamate  (cytosol)

263. 10-Formyltetrahydrofolyl L-glutamate:L-glutamate gamma-ligase (rxn06882), EC 6.3.2.17
   ATP + L-Glutamate + 10-Formyl-THF-L-glutamate => ADP + Phosphate + H+ + 10-Formyl-THF-polyglutamate  (cytosol)

264. 4-Hydroxy-L-glutamate:2-oxoglutarate aminotransferase (rxn02339), EC 2.6.1.23, 2.6.1.1
   2-Oxoglutarate + 4-Hydroxy-L-glutamate <=> L-Glutamate + 4-Hydroxy-2-oxoglutarate  (cytosol)

265. L-Glutamate:ferredoxin oxidoreductase (transaminating) (rxn05760), EC 1.4.7.1
   2 L-Glutamate + Oxidizedferredoxin <=> 2-Oxoglutarate + L-Glutamine + 2 H+ + Reducedferredoxin  (cytosol)

266. 2-oxoglutarate synthase (rev) (rxn05939), EC 1.2.7.3
   CO2 + H+ + Succinyl-CoA + Reducedferredoxin <=> CoA + 2-Oxoglutarate + Oxidizedferredoxin  (cytosol)

267. rxn11732, EC 1.1.1.95
   NADH + 2-Oxoglutarate + H+ => NAD + 2-Hydroxyglutarate  (cytosol)

268. Reduced ferredoxin:H+ oxidoreductase (rxn05759), EC 1.12.7.2
   2 Oxidizedferredoxin + H2 => 2 H+ + 2 Reducedferredoxin  (cytosol)

269. biotin-carboxyl-carrier-protein:carbon-dioxide ligase (ADP-forming) (rxn06672), EC 6.3.4.14
   ATP + H2CO3 + Holo-[carboxylase] <=> ADP + Phosphate + H+ + Carboxybiotin-carboxyl-carrier protein  (cytosol)

270. Acetyl-CoA:carbon-dioxide ligase (ADP-forming) (rxn06673), EC 6.4.1.2
   Acetyl-CoA + Carboxybiotin-carboxyl-carrier protein => Malonyl-CoA + Holo-[carboxylase]  (cytosol)